One subsystem of blankName (bsc-life/mteapy), a genome-scale metabolic model of Homo sapiens: 4179 reactions and 583 genes (part 2 of 19).

reaction | equation | compartment | EC | gene rule | PMID
GABA Secretion via Secretory Vesicle (ATP Driven) | 4-aminobutyrate [cytosol] + ATP [cytosol] + H2O [cytosol] → 4-aminobutyrate [extracellular] + ADP [cytosol] + H+ [cytosol] + Pi [cytosol] | several | - | SLC32A1 | 12750892, 15383652
MAR08354 | 4-aminobutyrate [extracellular] + H+ [extracellular] → 4-aminobutyrate [cytosol] + H+ [cytosol] | several | - | SLC36A1 | -
Transport of GABA | 4-aminobutyrate [cytosol] → 4-aminobutyrate [nucleus] | several | - | - | -
MAR09604 | 4-aminobutyrate [extracellular] + 2 chloride [extracellular] + 3 Na+ [extracellular] → 4-aminobutyrate [cytosol] + 2 chloride [cytosol] + 3 Na+ [cytosol] | several | - | SLC6A12 | -
Malonate Transport, Antiport with Chloride | chloride [extracellular] + malonate [cytosol] ⇌ chloride [cytosol] + malonate [extracellular] | several | - | - | 3627105
Transport of L-Cysteate, Taurine Transport System | chloride [extracellular] + 2 Na+ [extracellular] + L-cysteate [extracellular] ⇌ chloride [cytosol] + L-cysteate [cytosol] + 2 Na+ [cytosol] | several | - | - | 4716833
2-Methylbutyrylglycine Transport, Extracellular | chloride [cytosol] + 3 Na+ [cytosol] + 2-methylbutyrylglycine [cytosol] ⇌ chloride [extracellular] + 3 Na+ [extracellular] + 2-methylbutyrylglycine [extracellular] | several | - | SLC6A5 | 16899062, 2345678, 15817498, 12719981
MAR05455 | chloride [extracellular] + glycine [extracellular] + 2 Na+ [extracellular] → chloride [cytosol] + glycine [cytosol] + 2 Na+ [cytosol] | several | - | SLC6A9 or SLC6A14 | 12719981
3-Methyl-Crotonyl-Glycine Transport, Extracellular | chloride [cytosol] + 3 Na+ [cytosol] + 3-methylcrotonoylglycine [cytosol] ⇌ chloride [extracellular] + 3 Na+ [extracellular] + 3-methylcrotonoylglycine [extracellular] | several | - | SLC6A5 | 20649585, 12719981
MAR05457 | chloride [extracellular] + glycine [extracellular] + 3 Na+ [extracellular] → chloride [cytosol] + glycine [cytosol] + 3 Na+ [cytosol] | several | - | SLC6A5 | -
Isovalerylglycine Transport, Extracellular | chloride [cytosol] + 3 Na+ [cytosol] + isovalerylglycine [cytosol] ⇌ chloride [extracellular] + 3 Na+ [extracellular] + isovalerylglycine [extracellular] | several | - | SLC6A5 | 20649585, 12719981
MAR06058 | chloride [extracellular] → chloride [cytosol] | several | - | SLC26A7 or SLC26A9 | 12811560
Chloride Hydroxide Mitochondrial Transport | hydroxide [cytosol] + chloride [mitochondria] ⇌ chloride [cytosol] + hydroxide [mitochondria] | several | - | - | -
CLCFTRtm | chloride [cytosol] ⇌ chloride [mitochondria] | several | - | - | -
MAR08745 | hydroxide [cytosol] + thiamin-P [mitochondria] ⇌ hydroxide [mitochondria] + thiamin-P [cytosol] | several | - | - | -
MAR08747 | 2 hydroxide [mitochondria] + thiamin-PP [cytosol] → 2 hydroxide [cytosol] + thiamin-PP [mitochondria] | several | - | - | -
MAR06533 | 2 chloride [extracellular] + hydroxide [cytosol] → 2 chloride [cytosol] + hydroxide [extracellular] | several | - | SLC26A6 | -
MAR07682 | 5-formyl-THF [cytosol] + hydroxide [extracellular] ⇌ 5-formyl-THF [extracellular] + hydroxide [cytosol] | several | - | SLC19A1 | 9602167
5-Formyltetrahydrofolate Transport via Anion Antiport | 5-formyl-THF [extracellular] + H2O [cytosol] ⇌ 5-formyl-THF [cytosol] + H2O [extracellular] | several | - | SLC19A1 | 11375437, 14770311
MAR07683 | 5-methyl-THF [cytosol] + hydroxide [extracellular] ⇌ 5-methyl-THF [extracellular] + hydroxide [cytosol] | several | - | SLC19A1 | 9602167
MAR03916 | 5-methyl-THF [cytosol] ⇌ 5-methyl-THF [extracellular] | several | - | FOLR1 or FOLR3 | -
5-Methyltetrahydrofolate Transport via Anion Antiport | 5-methyl-THF [extracellular] + H2O [cytosol] ⇌ 5-methyl-THF [cytosol] + H2O [extracellular] | several | - | SLC19A1 | 11375437, 14770311
MAR07684 | folate [cytosol] + hydroxide [extracellular] ⇌ folate [extracellular] + hydroxide [cytosol] | several | - | SLC19A1 | 9602167
MAR05007 | folate [extracellular] → folate [cytosol] | several | - | FOLR1 or FOLR3 or FOLR2 | 14739191, 14977409, 14998787, 16109384, 16171773, 16750224
MAR05006 | folate [cytosol] → folate [mitochondria] | several | - | - | 14739191, 14977409, 14998787, 16109384, 16171773, 16750224
Folate Transport via Anion Antiport | folate [extracellular] + H2O [cytosol] ⇌ folate [cytosol] + H2O [extracellular] | several | 3.1.3.11 | SLC19A1 | 11375437, 14770311
Folate Transport by ABCa11 | ATP [cytosol] + folate [cytosol] + H2O [cytosol] → ADP [cytosol] + folate [extracellular] + H+ [cytosol] + Pi [cytosol] | several | - | ABCB4 or ABCC2 or ABCC1 or ABCC5 or ABCG2 or ABCC11 or ABCC4 | -
Transport of Folate | folate [extracellular] + H+ [extracellular] → folate [cytosol] + H+ [cytosol] | several | - | SLC46A1 | 19762432
Folate Transport by Oat1 | AKG [cytosol] + folate [extracellular] + Na+ [extracellular] ⇌ AKG [extracellular] + folate [cytosol] + Na+ [cytosol] | several | - | SLC22A6 | -
MAR04933 | AKG [extracellular] + Na+ [extracellular] → AKG [cytosol] + Na+ [cytosol] | several | - | SLC25A19 | 11287335, 11327718
MAR09588 | AKG [cytosol] + cimetidine [extracellular] → AKG [extracellular] + cimetidine [cytosol] | several | - | SLC22A7 or SLC22A8 or SLC22A6 | -
MAR05992 | AKG [extracellular] + 3 Na+ [extracellular] → AKG [cytosol] + 3 Na+ [cytosol] | several | - | SLC13A3 | 12739168, 12915942
MAR06014 | AKG [cytosol] + pyruvate [extracellular] ⇌ AKG [extracellular] + pyruvate [cytosol] | several | - | SLC16A8 or SLC16A6 or SLC16A7 or SLC16A3 or SLC16A1 or SLC16A4 or SLC16A5 | 12739169
MAR06022 | acetate [extracellular] + AKG [cytosol] ⇌ acetate [cytosol] + AKG [extracellular] | several | - | SLC16A8 or SLC16A6 or SLC16A7 or SLC16A3 or SLC16A1 or SLC16A4 or SLC16A5 | 12739169
MAR06001 | acetate [cytosol] + acetoacetate [extracellular] ⇌ acetate [extracellular] + acetoacetate [cytosol] | several | - | SLC16A8 or SLC16A6 or SLC16A7 or SLC16A3 or SLC16A1 or SLC16A4 or SLC16A5 | 12739169
MAR04934 | acetate [extracellular] + Na+ [extracellular] → acetate [cytosol] + Na+ [cytosol] | several | - | - | 12107270, 12739169, 12829793, 17245649, 18375207, 8476015, 8557697, 9786900
MAR06008 | 2-hydroxybutyrate [cytosol] + acetate [extracellular] ⇌ 2-hydroxybutyrate [extracellular] + acetate [cytosol] | several | - | SLC16A8 or SLC16A6 or SLC16A7 or SLC16A3 or SLC16A1 or SLC16A4 or SLC16A5 | 12739169
MAR06006 | 2-hydroxybutyrate [cytosol] + acetoacetate [extracellular] ⇌ 2-hydroxybutyrate [extracellular] + acetoacetate [cytosol] | several | - | SLC16A8 or SLC16A6 or SLC16A7 or SLC16A3 or SLC16A1 or SLC16A4 or SLC16A5 | 12739169
MAR06007 | 2-hydroxybutyrate [cytosol] + pyruvate [extracellular] ⇌ 2-hydroxybutyrate [extracellular] + pyruvate [cytosol] | several | - | SLC16A8 or SLC16A6 or SLC16A7 or SLC16A3 or SLC16A1 or SLC16A4 or SLC16A5 | 12739169
MAR06009 | 2-hydroxybutyrate [cytosol] + formate [extracellular] ⇌ 2-hydroxybutyrate [extracellular] + formate [cytosol] | several | - | SLC16A8 or SLC16A6 or SLC16A7 or SLC16A3 or SLC16A1 or SLC16A4 or SLC16A5 | 12739169
MAR06010 | 2-hydroxybutyrate [cytosol] + propanoate [extracellular] ⇌ 2-hydroxybutyrate [extracellular] + propanoate [cytosol] | several | - | SLC16A8 or SLC16A6 or SLC16A7 or SLC16A3 or SLC16A1 or SLC16A4 or SLC16A5 | 12739169
MAR06011 | 2-hydroxybutyrate [cytosol] + L-lactate [extracellular] ⇌ 2-hydroxybutyrate [extracellular] + L-lactate [cytosol] | several | - | SLC16A8 or SLC16A6 or SLC16A7 or SLC16A3 or SLC16A1 or SLC16A4 or SLC16A5 | 12739169
MAR06012 | 2-hydroxybutyrate [cytosol] + butyrate [extracellular] ⇌ 2-hydroxybutyrate [extracellular] + butyrate [cytosol] | several | - | SLC16A8 or SLC16A6 or SLC16A7 or SLC16A3 or SLC16A1 or SLC16A4 or SLC16A5 | 12739169
MAR06013 | 2-hydroxybutyrate [cytosol] + retinoate [extracellular] ⇌ 2-hydroxybutyrate [extracellular] + retinoate [cytosol] | several | - | SLC16A8 or SLC16A6 or SLC16A7 or SLC16A3 or SLC16A1 or SLC16A4 or SLC16A5 | 12739169
MAR06030 | 2-hydroxybutyrate [cytosol] + AKG [extracellular] ⇌ 2-hydroxybutyrate [extracellular] + AKG [cytosol] | several | - | SLC16A8 or SLC16A6 or SLC16A7 or SLC16A3 or SLC16A1 or SLC16A4 or SLC16A5 | 12739169
MAR06054 | (R)-3-hydroxybutanoate [cytosol] + 2-hydroxybutyrate [extracellular] ⇌ (R)-3-hydroxybutanoate [extracellular] + 2-hydroxybutyrate [cytosol] | several | - | SLC16A8 or SLC16A6 or SLC16A7 or SLC16A3 or SLC16A1 or SLC16A4 or SLC16A5 | 12739169
MAR05018 | (R)-3-hydroxybutanoate [extracellular] + H+ [extracellular] → (R)-3-hydroxybutanoate [cytosol] + H+ [cytosol] | several | - | SLC16A8 or SLC16A6 or SLC16A7 or SLC16A3 or SLC16A1 or SLC16A4 or SLC16A5 | 12739169, 18305372
MAR06021 | (R)-3-hydroxybutanoate [cytosol] + pyruvate [extracellular] ⇌ (R)-3-hydroxybutanoate [extracellular] + pyruvate [cytosol] | several | - | SLC16A8 or SLC16A6 or SLC16A7 or SLC16A3 or SLC16A1 or SLC16A4 or SLC16A5 | 12739169
MAR06029 | (R)-3-hydroxybutanoate [cytosol] + AKG [extracellular] ⇌ (R)-3-hydroxybutanoate [extracellular] + AKG [cytosol] | several | - | SLC16A8 or SLC16A6 or SLC16A7 or SLC16A3 or SLC16A1 or SLC16A4 or SLC16A5 | 12739169
MAR06036 | (R)-3-hydroxybutanoate [cytosol] + acetate [extracellular] ⇌ (R)-3-hydroxybutanoate [extracellular] + acetate [cytosol] | several | - | SLC16A8 or SLC16A6 or SLC16A7 or SLC16A3 or SLC16A1 or SLC16A4 or SLC16A5 | 12739169
MAR06041 | (R)-3-hydroxybutanoate [cytosol] + formate [extracellular] ⇌ (R)-3-hydroxybutanoate [extracellular] + formate [cytosol] | several | - | SLC16A8 or SLC16A6 or SLC16A7 or SLC16A3 or SLC16A1 or SLC16A4 or SLC16A5 | 12739169
MAR06045 | (R)-3-hydroxybutanoate [cytosol] + propanoate [extracellular] ⇌ (R)-3-hydroxybutanoate [extracellular] + propanoate [cytosol] | several | - | SLC16A8 or SLC16A6 or SLC16A7 or SLC16A3 or SLC16A1 or SLC16A4 or SLC16A5 | 12739169
MAR06047 | (R)-3-hydroxybutanoate [cytosol] + acetoacetate [extracellular] ⇌ (R)-3-hydroxybutanoate [extracellular] + acetoacetate [cytosol] | several | - | SLC16A8 or SLC16A6 or SLC16A7 or SLC16A3 or SLC16A1 or SLC16A4 or SLC16A5 | 12739169
MAR06050 | (R)-3-hydroxybutanoate [cytosol] + L-lactate [extracellular] ⇌ (R)-3-hydroxybutanoate [extracellular] + L-lactate [cytosol] | several | - | SLC16A8 or SLC16A6 or SLC16A7 or SLC16A3 or SLC16A1 or SLC16A4 or SLC16A5 | 12739169
MAR06052 | (R)-3-hydroxybutanoate [cytosol] + butyrate [extracellular] ⇌ (R)-3-hydroxybutanoate [extracellular] + butyrate [cytosol] | several | - | SLC16A8 or SLC16A6 or SLC16A7 or SLC16A3 or SLC16A1 or SLC16A4 or SLC16A5 | 12739169
MAR06053 | (R)-3-hydroxybutanoate [cytosol] + retinoate [extracellular] ⇌ (R)-3-hydroxybutanoate [extracellular] + retinoate [cytosol] | several | - | SLC16A8 or SLC16A6 or SLC16A7 or SLC16A3 or SLC16A1 or SLC16A4 or SLC16A5 | 12739169
MAR06005 | acetoacetate [cytosol] + retinoate [extracellular] ⇌ acetoacetate [extracellular] + retinoate [cytosol] | several | - | SLC16A8 or SLC16A6 or SLC16A7 or SLC16A3 or SLC16A1 or SLC16A4 or SLC16A5 | 12739169
MAR04976 | acetoacetate [extracellular] + H+ [extracellular] → acetoacetate [cytosol] + H+ [cytosol] | several | - | SLC16A8 or SLC16A6 or SLC16A7 or SLC16A3 or SLC16A1 or SLC16A4 or SLC16A5 | 12107270, 12739169, 12829793, 17173541, 17245649, 18305372, 18375207, 8476015, 8557697, 9786900
MAR06000 | acetoacetate [cytosol] + pyruvate [extracellular] ⇌ acetoacetate [extracellular] + pyruvate [cytosol] | several | - | SLC16A8 or SLC16A6 or SLC16A7 or SLC16A3 or SLC16A1 or SLC16A4 or SLC16A5 | 12739169
MAR06002 | acetoacetate [cytosol] + formate [extracellular] ⇌ acetoacetate [extracellular] + formate [cytosol] | several | - | SLC16A8 or SLC16A6 or SLC16A7 or SLC16A3 or SLC16A1 or SLC16A4 or SLC16A5 | 12739169
MAR06003 | acetoacetate [cytosol] + propanoate [extracellular] ⇌ acetoacetate [extracellular] + propanoate [cytosol] | several | - | SLC16A8 or SLC16A6 or SLC16A7 or SLC16A3 or SLC16A1 or SLC16A4 or SLC16A5 | 12739169
MAR06004 | acetoacetate [extracellular] + L-lactate [cytosol] ⇌ acetoacetate [cytosol] + L-lactate [extracellular] | several | - | SLC16A8 or SLC16A6 or SLC16A7 or SLC16A3 or SLC16A1 or SLC16A4 or SLC16A5 | 12739169
MAR06025 | acetoacetate [extracellular] + AKG [cytosol] ⇌ acetoacetate [cytosol] + AKG [extracellular] | several | - | SLC16A8 or SLC16A6 or SLC16A7 or SLC16A3 or SLC16A1 or SLC16A4 or SLC16A5 | 12739169
MAR06046 | acetoacetate [cytosol] + butyrate [extracellular] ⇌ acetoacetate [extracellular] + butyrate [cytosol] | several | - | SLC16A8 or SLC16A6 or SLC16A7 or SLC16A3 or SLC16A1 or SLC16A4 or SLC16A5 | 12739169
MAR00155 | butyrate [extracellular] ⇌ butyrate [cytosol] | several | - | SLC27A6 or FABP3 or SLC27A1 or CD36 or SLC27A3 or FABP2 or FABP1 or FABP7 or FABP5 or SLC27A4 or FABP6 or FABP4 or FABP12 or FABP9 | -
MAR06019 | butyrate [cytosol] + pyruvate [extracellular] ⇌ butyrate [extracellular] + pyruvate [cytosol] | several | - | SLC16A8 or SLC16A6 or SLC16A7 or SLC16A3 or SLC16A1 or SLC16A4 or SLC16A5 | 12739169
MAR06027 | AKG [cytosol] + butyrate [extracellular] ⇌ AKG [extracellular] + butyrate [cytosol] | several | - | SLC16A8 or SLC16A6 or SLC16A7 or SLC16A3 or SLC16A1 or SLC16A4 or SLC16A5 | 12739169
MAR06023 | AKG [cytosol] + formate [extracellular] ⇌ AKG [extracellular] + formate [cytosol] | several | - | SLC16A8 or SLC16A6 or SLC16A7 or SLC16A3 or SLC16A1 or SLC16A4 or SLC16A5 | 12739169
MAR06024 | AKG [cytosol] + propanoate [extracellular] ⇌ AKG [extracellular] + propanoate [cytosol] | several | - | SLC16A8 or SLC16A6 or SLC16A7 or SLC16A3 or SLC16A1 or SLC16A4 or SLC16A5 | 12739169
MAR06026 | AKG [cytosol] + L-lactate [extracellular] ⇌ AKG [extracellular] + L-lactate [cytosol] | several | - | SLC16A8 or SLC16A6 or SLC16A7 or SLC16A3 or SLC16A1 or SLC16A4 or SLC16A5 | 12739169
MAR06028 | AKG [cytosol] + retinoate [extracellular] ⇌ AKG [extracellular] + retinoate [cytosol] | several | - | SLC16A8 or SLC16A6 or SLC16A7 or SLC16A3 or SLC16A1 or SLC16A4 or SLC16A5 | 12739169
Transport of Kynurenic Acid | AKG [cytosol] + 4-hydroxy-2-quinolinecarboxylic acid [extracellular] ⇌ 4-hydroxy-2-quinolinecarboxylic acid [cytosol] + AKG [extracellular] | several | - | SLC22A8 or SLC22A6 | -
Transport of Kynurenic Acid | 4-hydroxy-2-quinolinecarboxylic acid [extracellular] ⇌ 4-hydroxy-2-quinolinecarboxylic acid [cytosol] | several | - | - | -
Transport of 2-Oxoadipate by Alpha-Ketoglutarate Antiport | 2-oxoadipate [cytosol] + AKG [extracellular] ⇌ AKG [cytosol] + 2-oxoadipate [extracellular] | several | 3.1.1.4 | - | -
MAR09623 | AKG [cytosol] + dehydroepiandrosterone sulfate [extracellular] → AKG [extracellular] + dehydroepiandrosterone sulfate [cytosol] | several | - | SLC22A7 or SLC22A11 | -
Transport of Homovanillate by Oat3 | AKG [extracellular] + homovanillate [cytosol] ⇌ AKG [cytosol] + homovanillate [extracellular] | several | - | SLC22A8 | 11967025, 12679720, 21865262
MAR09624 | AKG [cytosol] + estrone 3-sulfate [extracellular] → AKG [extracellular] + estrone 3-sulfate [cytosol] | several | - | SLC22A7 or SLC22A11 | -
Transport of 3-Hydroxy-Glutarate, Extracellular, Antiport | AKG [extracellular] + 3-Hydroxy-Glutarate [cytosol] ⇌ AKG [cytosol] + 3-Hydroxy-Glutarate [extracellular] | several | - | SLC22A8 | -
MAR08022 | AKG [cytosol] + L-2-aminoadipate [mitochondria] ⇌ AKG [mitochondria] + L-2-aminoadipate [cytosol] | several | - | SLC25A21 | -
MAR04237 | 2-oxoadipate [cytosol] + AKG [mitochondria] ⇌ 2-oxoadipate [mitochondria] + AKG [cytosol] | several | - | SLC25A21 | 14598172
MAR04851 | AKG [cytosol] + succinate [mitochondria] ⇌ AKG [mitochondria] + succinate [cytosol] | several | - | SLC25A10 | 14598172, 17173541, 18406340, 10585886, 4424886, 4441366, 5099217, 8329439
MAR04852 | AKG [cytosol] + malate [mitochondria] ⇌ AKG [mitochondria] + malate [cytosol] | several | - | SLC25A11 | 14598172, 17173541, 18406340, 10585886, 4424886, 4441366, 5099217, 8329439
MAR06286 | AKG [mitochondria] + citrate [cytosol] + H+ [cytosol] → AKG [cytosol] + citrate [mitochondria] + H+ [mitochondria] | several | - | SLC25A1 | 14598172
MAR06330 | AKG [cytosol] + Pi [mitochondria] → AKG [mitochondria] + Pi [cytosol] | several | - | SLC25A10 | 14598172, 10585886, 4424886, 4441366, 5099217, 8329439
MAR06289 | AKG [mitochondria] + H+ [cytosol] + isocitrate [cytosol] → AKG [cytosol] + H+ [mitochondria] + isocitrate [mitochondria] | several | - | SLC25A1 | 14598172
MAR06391 | AKG [cytosol] + GSH [mitochondria] ⇌ AKG [mitochondria] + GSH [cytosol] | several | - | SLC25A11 | 15845418
MAR06293 | AKG [mitochondria] + cis-aconitate [cytosol] + H+ [cytosol] → AKG [cytosol] + cis-aconitate [mitochondria] + H+ [mitochondria] | several | - | SLC25A1 | 14598172
MAR00713 | AKG [cytosol] + isocitrate [peroxisome] → AKG [peroxisome] + isocitrate [cytosol] | several | - | HIF1A | 16919238, 14598172, 18406340, 8132483, 16919238, 17173541
MAR07797 | AKG [cytosol] ⇌ AKG [peroxisome] | several | - | - | -
MAR04972 | citrate [cytosol] + isocitrate [mitochondria] ⇌ citrate [mitochondria] + isocitrate [cytosol] | several | - | SLC25A1 | 14598172
MAR04964 | citrate [mitochondria] + H+ [mitochondria] + malate [cytosol] → citrate [cytosol] + H+ [cytosol] + malate [mitochondria] | several | - | SLC25A1 | 14598172, 18406340, 8132483, 16919238, 17173541
MAR04971 | citrate [mitochondria] + PEP [cytosol] ⇌ citrate [cytosol] + PEP [mitochondria] | several | - | SLC25A1 | 14598172
MAR06276 | cis-aconitate [cytosol] + citrate [mitochondria] ⇌ cis-aconitate [mitochondria] + citrate [cytosol] | several | - | SLC25A1 | 14598172
MAR06277 | cis-aconitate [cytosol] + isocitrate [mitochondria] ⇌ cis-aconitate [mitochondria] + isocitrate [cytosol] | several | - | SLC25A1 | 14598172
MAR06298 | cis-aconitate [mitochondria] + PEP [cytosol] ⇌ cis-aconitate [cytosol] + PEP [mitochondria] | several | - | SLC25A1 | 14598172
MAR06294 | cis-aconitate [cytosol] + H+ [cytosol] + succinate [mitochondria] → cis-aconitate [mitochondria] + H+ [mitochondria] + succinate [cytosol] | several | - | SLC25A1 | 14598172
Mitochondrial Carrier (Mc) Tcdb:2.A.29.7.2 | AKG [cytosol] + cis-aconitate [mitochondria] ⇌ AKG [mitochondria] + cis-aconitate [cytosol] | several | - | SLC25A1 | 14598172, 16919238, 17173541, 18406340, 8132483
Mitochondrial Carrier (Mc) Tcdb:2.A.29.7.2 | AKG [cytosol] + isocitrate [mitochondria] ⇌ AKG [mitochondria] + isocitrate [cytosol] | several | - | SLC25A1 | 14598172, 16919238, 17173541, 18406340, 8132483
Mitochondrial Carrier (Mc) Tcdb:2.A.29.7.2 | AKG [cytosol] + citrate [mitochondria] ⇌ AKG [mitochondria] + citrate [cytosol] | several | - | SLC25A1 | 14598172, 16919238, 17173541, 18406340, 8132483
MAR06287 | citrate [cytosol] + H+ [cytosol] + succinate [mitochondria] → citrate [mitochondria] + H+ [mitochondria] + succinate [cytosol] | several | - | SLC25A1 | 14598172
MAR04957 | citrate [mitochondria] → citrate [cytosol] | several | - | - | -
MAR06288 | citrate [cytosol] + H+ [cytosol] + oxalate [mitochondria] → citrate [mitochondria] + H+ [mitochondria] + oxalate [cytosol] | several | - | SLC25A1 | 14598172
Citrate Transport, Mitochondrial | citrate [cytosol] + malate [mitochondria] ⇌ citrate [mitochondria] + malate [cytosol] | several | 4.2.1.56 | SLC25A1 | 14598172
Mitochondrial Carrier (Mc) Tcdb:2.A.29.7.2 | citrate [cytosol] + succinate [mitochondria] ⇌ citrate [mitochondria] + succinate [cytosol] | several | - | SLC25A1 | 14598172, 16919238, 17173541, 18406340, 8132483
Mitochondrial Carrier (Mc) Tcdb:2.A.29.7.2 | citrate [mitochondria] + oxalate [cytosol] ⇌ citrate [cytosol] + oxalate [mitochondria] | several | - | SLC25A1 | 14598172, 16919238, 17173541, 18406340, 8132483
MAR06292 | H+ [cytosol] + isocitrate [cytosol] + oxalate [mitochondria] → H+ [mitochondria] + isocitrate [mitochondria] + oxalate [cytosol] | several | - | SLC25A1 | 14598172
MAR06297 | isocitrate [mitochondria] + PEP [cytosol] ⇌ isocitrate [cytosol] + PEP [mitochondria] | several | - | SLC25A1 | 14598172
MAR06290 | H+ [cytosol] + isocitrate [cytosol] + succinate [mitochondria] → H+ [mitochondria] + isocitrate [mitochondria] + succinate [cytosol] | several | - | SLC25A1 | 14598172
Mitochondrial Carrier (Mc) Tcdb:2.A.29.7.2 | isocitrate [mitochondria] + malate [cytosol] ⇌ isocitrate [cytosol] + malate [mitochondria] | several | - | SLC25A1 | 14598172, 16919238, 17173541, 18406340, 8132483
MAR06291 | H+ [cytosol] + isocitrate [cytosol] + malate [mitochondria] → H+ [mitochondria] + isocitrate [mitochondria] + malate [cytosol] | several | - | SLC25A1 | 14598172
Mitochondrial Carrier (Mc) Tcdb:2.A.29.7.2 | isocitrate [mitochondria] + succinate [cytosol] ⇌ isocitrate [cytosol] + succinate [mitochondria] | several | - | SLC25A1 | 14598172, 16919238, 17173541, 18406340, 8132483
MAR06986 | isocitrate [cytosol] ⇌ isocitrate [peroxisome] | several | - | - | -
Mitochondrial Carrier (Mc) Tcdb:2.A.29.7.2 | isocitrate [mitochondria] + oxalate [cytosol] ⇌ isocitrate [cytosol] + oxalate [mitochondria] | several | - | SLC25A1 | 14598172, 16919238, 17173541, 18406340, 8132483
Transport of Isocitrate | isocitrate [extracellular] ⇌ isocitrate [cytosol] | several | - | - | -
MAR06296 | cis-aconitate [cytosol] + H+ [cytosol] + oxalate [mitochondria] → cis-aconitate [mitochondria] + H+ [mitochondria] + oxalate [cytosol] | several | - | SLC25A1 | 14598172
Mitochondrial Carrier (Mc) Tcdb:2.A.29.7.2 | cis-aconitate [mitochondria] + succinate [cytosol] ⇌ cis-aconitate [cytosol] + succinate [mitochondria] | several | - | SLC25A1 | 14598172, 16919238, 17173541, 18406340, 8132483
MAR06295 | cis-aconitate [cytosol] + H+ [cytosol] + malate [mitochondria] → cis-aconitate [mitochondria] + H+ [mitochondria] + malate [cytosol] | several | - | SLC25A1 | 14598172
Mitochondrial Carrier (Mc) Tcdb:2.A.29.7.2 | cis-aconitate [mitochondria] + malate [cytosol] ⇌ cis-aconitate [cytosol] + malate [mitochondria] | several | - | SLC25A1 | 14598172, 16919238, 17173541, 18406340, 8132483
Mitochondrial Carrier (Mc) Tcdb:2.A.29.7.2 | cis-aconitate [mitochondria] + oxalate [cytosol] ⇌ cis-aconitate [cytosol] + oxalate [mitochondria] | several | - | SLC25A1 | 14598172, 16919238, 17173541, 18406340, 8132483
Transport of Cis-Aconitate, Extracellular | cis-aconitate [cytosol] + 3 Na+ [cytosol] ⇌ 3 Na+ [extracellular] + cis-aconitate [extracellular] | several | - | - | -
MAR03949 | malate [mitochondria] + OAA [cytosol] → malate [cytosol] + OAA [mitochondria] | several | - | - | -
MAR04855 | fumarate [cytosol] + malate [mitochondria] ⇌ fumarate [mitochondria] + malate [cytosol] | several | - | SLC25A11 | 14598172, 17173541, 18406340, 10585886, 4424886, 4441366, 5099217, 8329439
MAR04854 | fumarate [cytosol] + succinate [mitochondria] ⇌ fumarate [mitochondria] + succinate [cytosol] | several | - | SLC25A10 | 14598172, 17173541, 18406340, 10585886, 4424886, 4441366, 5099217, 8329439
MAR06521 | fumarate [cytosol] + thiosulfate [mitochondria] ⇌ fumarate [mitochondria] + thiosulfate [cytosol] | several | - | SLC25A10 | -
MAR08741 | fumarate [cytosol] + sulfite [mitochondria] ⇌ fumarate [mitochondria] + sulfite [cytosol] | several | - | SLC25A10 | -
MAR08742 | fumarate [cytosol] + sulfate [mitochondria] ⇌ fumarate [mitochondria] + sulfate [cytosol] | several | - | SLC25A10 | -
MAR01913 | 2 ATP [cytosol] + 2 H2O [cytosol] + sulfate [cytosol] → 2 ADP [cytosol] + 2 H+ [cytosol] + 2 Pi [cytosol] + sulfate [extracellular] | several | - | - | 15297262
MAR01914 | HCO3- [cytosol] + sulfate [extracellular] → HCO3- [extracellular] + sulfate [cytosol] | several | - | SLC26A3 or SLC26A8 or SLC26A1 or SLC26A7 or SLC26A2 or SLC26A9 or SLC26A11 | 12759755
MAR06112 | HCO3- [cytosol] + S-glutathionyl-2-4-dinitrobenzene [cytosol] + thyroxine [extracellular] ⇌ HCO3- [extracellular] + S-glutathionyl-2-4-dinitrobenzene [extracellular] + thyroxine [cytosol] | several | - | SLCO1A2 and SLCO1B3 | 14579113, 11076396
MAR06113 | HCO3- [cytosol] + S-glutathionyl-ethacrynic acid [cytosol] + thyroxine [extracellular] ⇌ HCO3- [extracellular] + S-glutathionyl-ethacrynic acid [extracellular] + thyroxine [cytosol] | several | - | SLCO1A2 and SLCO1B3 | 14579113, 11076396
MAR06115 | HCO3- [cytosol] + S-glutathionyl-2-4-dinitrobenzene [cytosol] + triiodothyronine [extracellular] ⇌ HCO3- [extracellular] + S-glutathionyl-2-4-dinitrobenzene [extracellular] + triiodothyronine [cytosol] | several | - | SLCO1A2 and SLCO1B3 | 14579113, 11076396
MAR06116 | HCO3- [cytosol] + S-glutathionyl-ethacrynic acid [cytosol] + triiodothyronine [extracellular] ⇌ HCO3- [extracellular] + S-glutathionyl-ethacrynic acid [extracellular] + triiodothyronine [cytosol] | several | - | SLCO1A2 and SLCO1B3 | 14579113, 11076396
MAR06118 | HCO3- [cytosol] + reverse triiodthyronine [extracellular] + S-glutathionyl-2-4-dinitrobenzene [cytosol] ⇌ HCO3- [extracellular] + reverse triiodthyronine [cytosol] + S-glutathionyl-2-4-dinitrobenzene [extracellular] | several | - | SLCO1A2 and SLCO1B3 | 14579113, 11076396
MAR06119 | HCO3- [cytosol] + reverse triiodthyronine [extracellular] + S-glutathionyl-ethacrynic acid [cytosol] ⇌ HCO3- [extracellular] + reverse triiodthyronine [cytosol] + S-glutathionyl-ethacrynic acid [extracellular] | several | - | SLCO1A2 and SLCO1B3 | 14579113, 11076396
MAR06121 | HCO3- [cytosol] + prostaglandin E2 [extracellular] + S-glutathionyl-2-4-dinitrobenzene [cytosol] ⇌ HCO3- [extracellular] + prostaglandin E2 [cytosol] + S-glutathionyl-2-4-dinitrobenzene [extracellular] | several | - | SLCO1A2 and SLCO1B3 | 14579113, 11076396
MAR06122 | HCO3- [cytosol] + prostaglandin E2 [extracellular] + S-glutathionyl-ethacrynic acid [cytosol] ⇌ HCO3- [extracellular] + prostaglandin E2 [cytosol] + S-glutathionyl-ethacrynic acid [extracellular] | several | - | SLCO1A2 and SLCO1B3 | 14579113, 11076396
MAR06126 | glutathionyl-leukotriene C4 [cytosol] + HCO3- [cytosol] + leukotriene C4 [extracellular] ⇌ glutathionyl-leukotriene C4 [extracellular] + HCO3- [extracellular] + leukotriene C4 [cytosol] | several | - | SLCO1B1 | 14579113, 11076396
MAR06130 | estrone 3-sulfate [extracellular] + glutathionyl-leukotriene C4 [cytosol] + HCO3- [cytosol] ⇌ estrone 3-sulfate [cytosol] + glutathionyl-leukotriene C4 [extracellular] + HCO3- [extracellular] | several | - | SLCO1B1 | 14579113, 11076396
MAR06131 | estrone 3-sulfate [extracellular] + HCO3- [cytosol] + S-glutathionyl-2-4-dinitrobenzene [cytosol] ⇌ estrone 3-sulfate [cytosol] + HCO3- [extracellular] + S-glutathionyl-2-4-dinitrobenzene [extracellular] | several | - | SLCO1B1 | 14579113, 11076396
MAR06132 | estrone 3-sulfate [extracellular] + HCO3- [cytosol] + S-glutathionyl-ethacrynic acid [cytosol] ⇌ estrone 3-sulfate [cytosol] + HCO3- [extracellular] + S-glutathionyl-ethacrynic acid [extracellular] | several | - | SLCO1B1 | 14579113, 11076396
MAR07944 | estrone 3-sulfate [cytosol] ⇌ estrone 3-sulfate [endoplasmic reticulum] | several | - | - | -
Estrone-Sulphate Transport by ABCa11 | ATP [cytosol] + estrone 3-sulfate [cytosol] + H2O [cytosol] → ADP [cytosol] + estrone 3-sulfate [extracellular] + H+ [cytosol] + Pi [cytosol] | several | - | ABCC11 | -
MAR06129 | estrone 3-sulfate [extracellular] + HCO3- [cytosol] → estrone 3-sulfate [cytosol] + HCO3- [extracellular] | several | - | SLCO1A2 or SLCO4A1 or SLCO1B3 or SLCO1B1 or SLCO2B1 or SLCO1C1 or SLCO3A1 | -
MAR06127 | HCO3- [cytosol] + leukotriene C4 [extracellular] + S-glutathionyl-2-4-dinitrobenzene [cytosol] ⇌ HCO3- [extracellular] + leukotriene C4 [cytosol] + S-glutathionyl-2-4-dinitrobenzene [extracellular] | several | - | SLCO1B1 | 14579113, 11076396
MAR06128 | HCO3- [cytosol] + leukotriene C4 [extracellular] + S-glutathionyl-ethacrynic acid [cytosol] ⇌ HCO3- [extracellular] + leukotriene C4 [cytosol] + S-glutathionyl-ethacrynic acid [extracellular] | several | - | SLCO1B1 | 14579113, 11076396
MAR06133 | dehydroepiandrosterone sulfate [extracellular] + glutathionyl-leukotriene C4 [cytosol] + HCO3- [cytosol] ⇌ dehydroepiandrosterone sulfate [cytosol] + glutathionyl-leukotriene C4 [extracellular] + HCO3- [extracellular] | several | - | SLCO1B1 | 14579113, 11076396
MAR06134 | dehydroepiandrosterone sulfate [extracellular] + HCO3- [cytosol] + S-glutathionyl-2-4-dinitrobenzene [cytosol] ⇌ dehydroepiandrosterone sulfate [cytosol] + HCO3- [extracellular] + S-glutathionyl-2-4-dinitrobenzene [extracellular] | several | - | SLCO1B1 | 14579113, 11076396
MAR06135 | dehydroepiandrosterone sulfate [extracellular] + HCO3- [cytosol] + S-glutathionyl-ethacrynic acid [cytosol] ⇌ dehydroepiandrosterone sulfate [cytosol] + HCO3- [extracellular] + S-glutathionyl-ethacrynic acid [extracellular] | several | - | SLCO1B1 | 14579113, 11076396
MAR07951 | dehydroepiandrosterone sulfate [cytosol] ⇌ dehydroepiandrosterone sulfate [endoplasmic reticulum] | several | - | - | -
Dhea Transport by ABCa11 | ATP [cytosol] + dehydroepiandrosterone sulfate [cytosol] + H2O [cytosol] → ADP [cytosol] + dehydroepiandrosterone sulfate [extracellular] + H+ [cytosol] + Pi [cytosol] | several | - | ABCC11 | -
MAR06249 | dehydroepiandrosterone sulfate [extracellular] → dehydroepiandrosterone sulfate [cytosol] | several | - | ABCC11 or SLCO2B1 | 12883891, 12856180, 11023036, 1554704, 18021224, 4553030, 793184, 8725559, 8781017, 12739169
MAR08847 | dehydroepiandrosterone sulfate [extracellular] + HCO3- [cytosol] → dehydroepiandrosterone sulfate [cytosol] + HCO3- [extracellular] | several | - | SLCO1A2 or SLCO1B3 or SLCO1B1 or SLCO2B1 | -
MAR06139 | glutathionyl-leukotriene C4 [cytosol] + HCO3- [cytosol] + LTD4 [extracellular] ⇌ glutathionyl-leukotriene C4 [extracellular] + HCO3- [extracellular] + LTD4 [cytosol] | several | - | SLCO1B1 | 14579113, 11076396
MAR06142 | 20-hydroxy-arachidonate [cytosol] + glutathionyl-leukotriene C4 [extracellular] + HCO3- [extracellular] ⇌ 20-hydroxy-arachidonate [extracellular] + glutathionyl-leukotriene C4 [cytosol] + HCO3- [cytosol] | several | - | SLCO1B1 | 14579113, 11076396
MAR06143 | 20-hydroxy-arachidonate [cytosol] + HCO3- [extracellular] + S-glutathionyl-2-4-dinitrobenzene [extracellular] ⇌ 20-hydroxy-arachidonate [extracellular] + HCO3- [cytosol] + S-glutathionyl-2-4-dinitrobenzene [cytosol] | several | - | SLCO1B1 | 14579113, 11076396
MAR06144 | 20-hydroxy-arachidonate [cytosol] + HCO3- [extracellular] + S-glutathionyl-ethacrynic acid [extracellular] ⇌ 20-hydroxy-arachidonate [extracellular] + HCO3- [cytosol] + S-glutathionyl-ethacrynic acid [cytosol] | several | - | SLCO1B1 | 14579113, 11076396
MAR06220 | 20-hydroxy-arachidonate [cytosol] + GSH [extracellular] + HCO3- [extracellular] ⇌ 20-hydroxy-arachidonate [extracellular] + GSH [cytosol] + HCO3- [cytosol] | several | - | SLCO2A1 | 11076394, 11076396, 14579113
MAR06252 | 20-hydroxy-arachidonate [cytosol] ⇌ 20-hydroxy-arachidonate [extracellular] | several | - | - | 12883891, 12856180, 11023036, 1554704, 18021224, 4553030, 793184, 8725559, 8781017, 12739169
MAR08771 | ATP [cytosol] + GSH [cytosol] + H2O [cytosol] → ADP [cytosol] + GSH [mitochondria] + H+ [cytosol] + Pi [cytosol] | several | - | - | -
MAR05442 | ATP [cytosol] + GSH [cytosol] + H2O [cytosol] → ADP [cytosol] + GSH [extracellular] + H+ [cytosol] + Pi [cytosol] | several | - | ABCC5 | -
MAR06214 | GSH [cytosol] + HCO3- [cytosol] + noradrenaline [extracellular] ⇌ GSH [extracellular] + HCO3- [extracellular] + noradrenaline [cytosol] | several | - | SLCO1A2 and SLCO1B3 | 14579113
MAR06215 | GSH [cytosol] + HCO3- [cytosol] + serotonin [extracellular] ⇌ GSH [extracellular] + HCO3- [extracellular] + serotonin [cytosol] | several | - | SLCO1A2 and SLCO1B3 | 14579113
MAR06219 | GSH [cytosol] + HCO3- [cytosol] + LTD4 [extracellular] ⇌ GSH [extracellular] + HCO3- [extracellular] + LTD4 [cytosol] | several | - | SLCO2A1 | 11076394, 11076396, 14579113
MAR06221 | GSH [cytosol] + HCO3- [cytosol] + leukotriene A4 [extracellular] ⇌ GSH [extracellular] + HCO3- [extracellular] + leukotriene A4 [cytosol] | several | - | SLCO2A1 | 11076394, 11076396, 14579113
MAR06222 | GSH [cytosol] + HCO3- [cytosol] + leukotriene B4 [extracellular] ⇌ GSH [extracellular] + HCO3- [extracellular] + leukotriene B4 [cytosol] | several | - | SLCO2A1 | 11076394, 11076396, 14579113
MAR06223 | GSH [cytosol] + HCO3- [cytosol] + leukotriene F4 [extracellular] ⇌ GSH [extracellular] + HCO3- [extracellular] + leukotriene F4 [cytosol] | several | - | SLCO2A1 | 11076394, 11076396, 14579113
MAR06224 | GSH [cytosol] + HCO3- [cytosol] + prostaglandin A1 [extracellular] ⇌ GSH [extracellular] + HCO3- [extracellular] + prostaglandin A1 [cytosol] | several | - | SLCO2A1 | 11076394, 11076396, 14579113
MAR06225 | GSH [cytosol] + HCO3- [cytosol] + prostaglandin A2 [extracellular] ⇌ GSH [extracellular] + HCO3- [extracellular] + prostaglandin A2 [cytosol] | several | - | SLCO2A1 | 11076394, 11076396, 14579113
MAR06226 | GSH [cytosol] + HCO3- [cytosol] + prostaglandin B1 [extracellular] ⇌ GSH [extracellular] + HCO3- [extracellular] + prostaglandin B1 [cytosol] | several | - | SLCO2A1 | 11076394, 11076396, 14579113
MAR06227 | GSH [cytosol] + HCO3- [cytosol] + prostaglandin B2 [extracellular] ⇌ GSH [extracellular] + HCO3- [extracellular] + prostaglandin B2 [cytosol] | several | - | SLCO2A1 | 11076394, 11076396, 14579113
MAR06228 | GSH [cytosol] + HCO3- [cytosol] + prostaglandin C1 [extracellular] ⇌ GSH [extracellular] + HCO3- [extracellular] + prostaglandin C1 [cytosol] | several | - | SLCO2A1 | 11076394, 11076396, 14579113
MAR06229 | GSH [cytosol] + HCO3- [cytosol] + prostaglandin C2 [extracellular] ⇌ GSH [extracellular] + HCO3- [extracellular] + prostaglandin C2 [cytosol] | several | - | SLCO2A1 | 11076394, 11076396, 14579113
MAR06230 | GSH [cytosol] + HCO3- [cytosol] + prostaglandin D1 [extracellular] ⇌ GSH [extracellular] + HCO3- [extracellular] + prostaglandin D1 [cytosol] | several | - | SLCO2A1 | 11076394, 11076396, 14579113
MAR06231 | GSH [cytosol] + HCO3- [cytosol] + prostaglandin D2 [extracellular] ⇌ GSH [extracellular] + HCO3- [extracellular] + prostaglandin D2 [cytosol] | several | - | SLCO2A1 | 11076394, 11076396, 14579113
MAR06232 | GSH [cytosol] + HCO3- [cytosol] + prostaglandin D3 [extracellular] ⇌ GSH [extracellular] + HCO3- [extracellular] + prostaglandin D3 [cytosol] | several | - | SLCO2A1 | 11076394, 11076396, 14579113
MAR06233 | GSH [cytosol] + HCO3- [cytosol] + prostaglandin E1 [extracellular] ⇌ GSH [extracellular] + HCO3- [extracellular] + prostaglandin E1 [cytosol] | several | - | SLCO2A1 | 11076394, 11076396, 14579113
MAR06234 | GSH [cytosol] + HCO3- [cytosol] + prostaglandin E3 [extracellular] ⇌ GSH [extracellular] + HCO3- [extracellular] + prostaglandin E3 [cytosol] | several | - | SLCO2A1 | 11076394, 11076396, 14579113
MAR06235 | GSH [cytosol] + HCO3- [cytosol] + prostaglandin F1alpha [extracellular] ⇌ GSH [extracellular] + HCO3- [extracellular] + prostaglandin F1alpha [cytosol] | several | - | SLCO2A1 | 11076394, 11076396, 14579113
MAR06236 | GSH [cytosol] + HCO3- [cytosol] + prostaglandin F2alpha [extracellular] ⇌ GSH [extracellular] + HCO3- [extracellular] + prostaglandin F2alpha [cytosol] | several | - | SLCO2A1 | 11076394, 11076396, 14579113
MAR06237 | GSH [cytosol] + HCO3- [cytosol] + prostaglandin F2beta [extracellular] ⇌ GSH [extracellular] + HCO3- [extracellular] + prostaglandin F2beta [cytosol] | several | - | SLCO2A1 | 11076394, 11076396, 14579113
MAR06238 | GSH [cytosol] + HCO3- [cytosol] + prostaglandin G2 [extracellular] ⇌ GSH [extracellular] + HCO3- [extracellular] + prostaglandin G2 [cytosol] | several | - | SLCO2A1 | 11076394, 11076396, 14579113
MAR06239 | GSH [cytosol] + HCO3- [cytosol] + prostaglandin H2 [extracellular] ⇌ GSH [extracellular] + HCO3- [extracellular] + prostaglandin H2 [cytosol] | several | - | SLCO2A1 | 11076394, 11076396, 14579113
MAR06240 | GSH [cytosol] + HCO3- [cytosol] + prostaglandin I2 [extracellular] ⇌ GSH [extracellular] + HCO3- [extracellular] + prostaglandin I2 [cytosol] | several | - | SLCO2A1 | 11076394, 11076396, 14579113
Resistance-Nodulation-Cell Division (Rnd) Tcdb:2.A.60.1.2 | GSH [cytosol] + HCO3- [cytosol] + 10-HETE [extracellular] ⇌ 10-HETE [cytosol] + GSH [extracellular] + HCO3- [extracellular] | several | - | SLCO2A1 | 11076394, 11076396, 14579113
Organic Anion Transporter 5 Utilized Transport | 10-HETE [extracellular] ⇌ 10-HETE [cytosol] | several | - | SLC22A10 | 11023036, 12739169, 12856180, 12883891, 1554704, 18021224, 4553030, 793184, 8725559, 8781017
Transport of W-Hydroxyl Arachidonic Acid, Active Transport | 10-HETE [cytosol] + ATP [cytosol] + H2O [cytosol] → ADP [cytosol] + H+ [cytosol] + Pi [cytosol] + 10-HETE [extracellular] | several | - | - | 24653705, 9831619, 5555776, 23104810
Resistance-Nodulation-Cell Division (Rnd) Tcdb:2.A.60.1.5 | glutathionyl-leukotriene C4 [cytosol] + HCO3- [cytosol] + 10-HETE [extracellular] → 10-HETE [cytosol] + glutathionyl-leukotriene C4 [extracellular] + HCO3- [extracellular] | several | - | SLCO1B1 | 11076396, 14579113
MAR06145 | glutathionyl-leukotriene C4 [cytosol] + HCO3- [cytosol] + thromboxane B2 [extracellular] ⇌ glutathionyl-leukotriene C4 [extracellular] + HCO3- [extracellular] + thromboxane B2 [cytosol] | several | - | SLCO1B1 | 14579113, 11076396
MAR06148 | glutathionyl-leukotriene C4 [cytosol] + HCO3- [cytosol] + leukotriene A4 [extracellular] ⇌ glutathionyl-leukotriene C4 [extracellular] + HCO3- [extracellular] + leukotriene A4 [cytosol] | several | - | SLCO1B1 | 14579113, 11076396

Subsystem: Transport reactions